AGORA2 Cronobacter sakazakii E764: Folate metabolism
Organism: Cronobacter sakazakii E764
26 reactions and 28 genes.

1. 4-amino-4-deoxychorismate synthase, EC 2.6.1.85
   chorismate + L-glutamine => 4-amino-4-deoxychorismate + L-glutamate  (cytosol)
   Genes: UOK_RS0104540 or UOK_RS0113625 or UOK_RS0113040 or WP_007869096.1
   MetaNetX MNXR30623

2. 4-aminobenzoate synthase, EC 4.1.3.38
   4-amino-4-deoxychorismate => 4-Aminobenzoate + proton + Pyruvate  (cytosol)
   Genes: WP_007866806.1 or UOK_RS0116550
   MetaNetX MNXR467

3. dihydropteroate synthase, EC 2.5.1.15
   2-Amino-4-hydroxy-6-hydroxymethyl-7,8-dihydropteridine + 4-Aminobenzoate => Dihydropteroate + Water  (cytosol)
   Genes: (WP_007872865.1 or UOK_RS0107570) or WP_007866474.1
   MetaNetX MNXR1587

4. dihydrofolate synthase, EC 6.3.2.12
   ATP + Dihydropteroate + L-glutamate => ADP + 7,8-Dihydrofolate + proton + hydrogenphosphate  (cytosol)
   Genes: UOK_RS0110865 and UOK_RS0110865
   MetaNetX MNXR32670

5. dihydrofolate reductase, EC 1.5.1.3
   7,8-Dihydrofolate + Nicotinamide adenine dinucleotide phosphate <=> Folate + Nicotinamide adenine dinucleotide phosphate - reduced  (cytosol)
   Genes: UOK_RS0115180 or (UOK_RS0108950 or folA [WP_004386239.1])
   MetaNetX MNXR2269

6. Dihydrofolate Reductase, EC 1.5.1.3
   7,8-Dihydrofolate + proton + Nicotinamide adenine dinucleotide phosphate - reduced <=> Nicotinamide adenine dinucleotide phosphate + 5,6,7,8-Tetrahydrofolate  (cytosol)
   Genes: UOK_RS0115180 or (folA [WP_004386239.1] or UOK_RS0108950)
   Rhea 15012; KEGG R00939; MetaNetX MNXR97401

7. 5-Formyltetrahydrofolate:L-glutamate N-formiminotransferase
   5-formyltetrahydrofolate(2-) + L-glutamate <=> proton + N-Formyl-L-glutamate + 5,6,7,8-Tetrahydrofolate  (cytosol)
   Genes: WP_038878840.1 or UOK_RS0104220

8. TetrahydrofolateL-glutamate gamma-ligase (ADP-forming), EC 6.3.2.17
   ATP + L-glutamate + 5,6,7,8-Tetrahydrofolate => ADP + proton + hydrogenphosphate + Tetrahydrofolyl-[Glu](2)  (cytosol)
   Genes: UOK_RS0110865 and UOK_RS0110865
   MetaNetX MNXR82872

9. Glutamate formiminotransferase (EC 2.1.2.5) @ Glutamate formyltransferase
   5-Formiminotetrahydrofolate + L-glutamate <=> N-Formimidoyl-L-glutamate + proton + 5,6,7,8-Tetrahydrofolate  (cytosol)
   Genes: UOK_RS0104220 or WP_038878840.1
   MetaNetX MNXR32839

10. Glycine Cleavage System, EC 2.1.2.10
   Glycine + Nicotinamide adenine dinucleotide + 5,6,7,8-Tetrahydrofolate => Carbon dioxide + 5,10-Methylenetetrahydrofolate + Nicotinamide adenine dinucleotide - reduced + Ammonium  (cytosol)
   Genes: UOK_RS0110125 or WP_038879841.1
   MetaNetX MNXR83036

11. methylenetetrahydrofolate reductase NADPH2, EC 1.5.1.20
   5-Methyltetrahydrofolate + Nicotinamide adenine dinucleotide phosphate <=> 2 proton + 5,10-Methylenetetrahydrofolate + Nicotinamide adenine dinucleotide phosphate - reduced  (cytosol)
   Genes: WP_004385723.1 or UOK_RS0106115
   MetaNetX MNXR3645

12. Methylenetetrahydrofolate Dehydrogenase (NADP), EC 1.5.1.5
   5,10-Methylenetetrahydrofolate + Nicotinamide adenine dinucleotide phosphate <=> 5,10-Methenyltetrahydrofolate + Nicotinamide adenine dinucleotide phosphate - reduced  (cytosol)
   Genes: UOK_RS0118880 and UOK_RS0118880
   Rhea 22815; KEGG R01220; MetaNetX MNXR101749

13. aminomethyltransferase
   5-formyltetrahydrofolate(2-) + proton <=> Water + 5,10-Methenyltetrahydrofolate  (cytosol)
   Genes: UOK_RS0110125 or WP_038879841.1
   MetaNetX MNXR2272

14. Methenyltetrahydrofolate Cyclohydrolase, EC 3.5.4.9
   Water + 5,10-Methenyltetrahydrofolate <=> 10-Formyltetrahydrofolate + proton  (cytosol)
   Genes: UOK_RS0118880 and UOK_RS0118880
   Rhea 23703; KEGG R01655; MetaNetX MNXR101748

15. Folylpolyglutamate Synthetase (10Fthf), EC 6.3.2.17
   10-Formyltetrahydrofolate + ATP + 4 L-glutamate => 10-formyltetrahydrofolate-[Glu](5) + ADP + 3 Water + proton + hydrogenphosphate  (cytosol)
   Genes: UOK_RS0110865 and UOK_RS0110865
   MetaNetX MNXR81305

16. formyltetrahydrofolate deformylase, EC 3.5.1.10
   10-Formyltetrahydrofolate + Water => Formate + proton + 5,6,7,8-Tetrahydrofolate  (cytosol)
   Genes: purU [WP_004384993.1] or UOK_RS0113470
   MetaNetX MNXR2317

17. rxn03005
   N2-Formyl-N1-(5-phospho-D-ribosyl)glycinamide + 2 proton + 5,6,7,8-Tetrahydrofolate <=> N1-(5-Phospho-D-ribosyl)glycinamide + Water + 5,10-Methenyltetrahydrofolate  (cytosol)
   Genes: WP_038879841.1 or UOK_RS0110125

18. dihydropteroate synthase, EC 2.5.1.15
   2-Amino-4-hydroxy-6-hydroxymethyl-7,8-dihydropteridine diphosphate + 4-Aminobenzoate => Dihydropteroate + Diphosphate  (cytosol)
   Genes: (WP_007872865.1 or UOK_RS0107570) or WP_007866474.1
   MetaNetX MNXR69004

19. alkaline phosphatase (Dihydroneopterin), EC 3.1.3.1
   7,8-dihydroneopterin 3-triphosphate(4-) + 3 Water => Dihydroneopterin + 2 proton + 3 hydrogenphosphate  (cytosol)
   Genes: yejM [WP_007890786.1]
   MetaNetX MNXR603

20. dihydroneopterin aldolase, EC 4.1.2.25
   Dihydroneopterin => 2-Amino-4-hydroxy-6-hydroxymethyl-7,8-dihydropteridine + glycolaldehyde  (cytosol)
   Genes: UOK_RS0102140
   MetaNetX MNXR1567

21. 2-amino-4-hydroxy-6-hydroxymethyldihydropteridine diphosphokinase, EC 2.7.6.3
   2-Amino-4-hydroxy-6-hydroxymethyl-7,8-dihydropteridine + ATP => 2-Amino-4-hydroxy-6-hydroxymethyl-7,8-dihydropteridine diphosphate + AMP + proton  (cytosol)
   Genes: UOK_RS0109370
   MetaNetX MNXR55638

22. 5-Formethyltetrahydrofolate Cyclo-Ligase, EC 6.3.3.2
   5-formyltetrahydrofolate(2-) + ATP => ADP + 5,10-Methenyltetrahydrofolate + hydrogenphosphate  (cytosol)
   Genes: WP_038878740.1 or UOK_RS0101865
   Rhea 10491; KEGG R02301; MetaNetX MNXR99668

23. GTP 7, 8-8, 9-Dihydrolase, EC 3.5.4.16
   GTP + Water => Formamidopyrimidine nucleoside triphosphate  (cytosol)
   Genes: UOK_RS0111460
   MetaNetX MNXR2834

24. Formamidopyrimidine Nucleoside Triphosphate 7, 8-8, 9-Dihydrolase, EC 3.5.4.16
   Formamidopyrimidine nucleoside triphosphate + Water => 2,5-Diaminopyrimidine nucleoside triphosphate + Formate + proton  (cytosol)
   Genes: UOK_RS0111460
   MetaNetX MNXR85297

25. GTP 7, 8-8, 9-Dihydrolase, EC 3.5.4.16
   2,5-Diaminopyrimidine nucleoside triphosphate => 2,5-Diamino-6-(5-triphosphoryl-3,4-trihydroxy-2-oxopentyl)- amino-4-oxopyrimidine  (cytosol)
   Genes: UOK_RS0111460
   MetaNetX MNXR74388

26. 2-Amino-4-Hydroxy-6- (Erythro-1, 2, 3-Trihydroxypropyl) Dihydropteridine Triphosphate 7, 8-8, 9-Dihydrolase, EC 3.5.4.16
   7,8-dihydroneopterin 3-triphosphate(4-) + Water => 2,5-Diamino-6-(5-triphosphoryl-3,4-trihydroxy-2-oxopentyl)- amino-4-oxopyrimidine  (cytosol)
   Genes: UOK_RS0111460
   MetaNetX MNXR74304